One subsystem of AGORA2 Helicobacter pylori 2018, a genome-scale metabolic model of Helicobacter pylori 2018, version 2.01: 8 reactions and 5 genes.
Reactions are grouped by the subsystem they have in other AGORA2 strains.

1. (5-Glutamyl)-peptide:amino-acid 5-glutamyltransferase, EC 2.3.2.2
   L-3-Cyanoalanine + L-glutamate + H+ ⇌ gamma-Glutamyl-beta-cyanoalanine + H2O  (cytoplasm)
   Genes: HP2018_RS05290
   MetaNetX MNXR74185

2. (5-Glutamyl)-peptide:amino-acid 5-glutamyltransferase, EC 2.3.2.2
   L-3-Cyanoalanine + L-glutamate + 2 H+ → gamma-Glutamyl-3-aminopropiononitrile + CO2 + H2O  (cytoplasm)
   Genes: HP2018_RS05290
   MetaNetX MNXR79647

3. Alanyl Aminopeptidase (Cys-Gly), EC 3.4.11.1, 3.4.11.2, 3.4.11.23, 3.4.13.-, 3.4.13.18
   L-cysteinylglycine + H2O → L-cysteine + Glycine  (cytoplasm)
   Genes: HP2018_RS06215 or HP2018_RS02715
   Rhea 28786; KEGG R00899; MetaNetX MNXR95828

4. Gamma-Glutamylcysteine Synthetase, EC 6.3.2.2
   ATP + L-cysteine + L-glutamate → ADP + gamma-L-Glutamyl-L-cysteine + H+ + phosphate  (cytoplasm)
   Rhea 13288; KEGG R00894; MetaNetX MNXR100074

5. Glutathione Synthetase, EC 6.3.2.3
   ATP + gamma-L-Glutamyl-L-cysteine + Glycine → ADP + Reduced glutathione + H+ + phosphate  (cytoplasm)
   Rhea 13560; KEGG R00497; MetaNetX MNXR100450

6. Glutathione:poly(4-glutamyl-cysteinyl)glycine 4-glutamylcysteinyltransferase
   (gamma-Glutamylcysteine)n-glycine + Reduced glutathione ⇌ [Glu(-Cys)]n+1-Gly + Glycine  (cytoplasm)
   Genes: WP_001254496.1

7. Gamma-glutamyltransferase, EC 2.3.2.2
   L-cysteinylglycine + L-glutamate → Reduced glutathione + H2O  (cytoplasm)
   Genes: HP2018_RS05290
   MetaNetX MNXR31648

8. trypanothione:hydroperoxide oxidoreductase
   N1,N8-Bis(glutathionyl)spermidine + Hydroperoxide ⇌ H2O + ROH + Trypanothione disulfide  (cytoplasm)
   Genes: WP_000412959.1

Genes: HP2018_RS05290, HP2018_RS06215, HP2018_RS02715, WP_001254496.1, WP_000412959.1

Subsystem: Glutathione metabolism